One subsystem of Blochmannia floridanus SEED model (ModelSEED/ProjectNotebooks), a genome-scale metabolic model of an organism or community that the file does not name: 7 reactions and 8 genes.

1. Hydroxybenzoate octaprenyltransferase, EC 2.5.1.-
   4-Hydroxybenzoate + Farnesylfarnesylgeraniol → PPi + 3-Octaprenyl-4-hydroxybenzoate  (cytosol)
   Genes: peg.25

2. Octaprenyl-hydroxybenzoate decarboxylase, EC 4.1.1.-
   H+ + 3-Octaprenyl-4-hydroxybenzoate → CO2 + 2-Octaprenylphenol  (cytosol)
   Genes: peg.355 or peg.579

3. rxn03394, EC 1.14.13.-
   NADPH + O2 + H+ + 2-Octaprenylphenol → H2O + NADP + 2-Octaprenyl-6-hydroxyphenol  (cytosol)
   Genes: peg.580

4. 2-octaprenyl-6-hydroxyphenol methylase, EC 2.1.1.64
   S-Adenosyl-L-methionine + 2-Octaprenyl-6-hydroxyphenol ⇌ S-Adenosyl-homocysteine + H+ + 2-Octaprenyl-6-methoxyphenol  (cytosol)
   Genes: peg.450

5. 2-octaprenyl-6-methoxyphenol hydroxylase
   O2 + 2-Octaprenyl-6-methoxyphenol → H2O + 2-Octaprenyl-6-methoxy-1,4-benzoquinone  (cytosol)
   Genes: peg.244

6. rxn03397, EC 2.1.1.-
   S-Adenosyl-L-methionine + 2-Octaprenyl-6-methoxy-1,4-benzoquinone → S-Adenosyl-homocysteine + H+ + 2-Octaprenyl-3-methyl-6-methoxy-1,4-benzoquinone  (cytosol)
   Genes: peg.581

7. 2-Octaprenyl-3-methyl-6-methoxy-1,4-benzoquinone ,NADPH2:oxygen, EC 1.14.13.-
   NADPH + O2 + 2-Octaprenyl-3-methyl-6-methoxy-1,4-benzoquinone → H2O + NADP + 2-Octaprenyl-3-methyl-5-hydroxy-6-methoxy-1,4-benzoquinone  (cytosol)
   Genes: peg.302

Subsystem: Ubiquinone Biosynthesis